# Cardiolipin Biosynthesis CL(i-13:0/a-17:0/i-14:0/i-21:0)[rac] (PW374181)

Organism: Homo sapiens
Category: Metabolic

## Description
Cardiolipin (CL) is an important component of the inner mitochondrial membrane where it constitutes about 20% of the total lipid composition. It is essential for the optimal function of numerous enzymes that are involved in mitochondrial energy metabolism (Wikipedia). Cardiolipin biosynthesis occurs mainly in the mitochondria, but there also exists an alternative synthesis route for CDP-diacylglycerol that takes place in the endoplasmic reticulum. This second route may supplement this pathway. All membrane-localized enzymes are coloured dark green in the image. First, dihydroxyacetone phosphate (or glycerone phosphate) from glycolysis is used by the cytosolic enzyme glycerol-3-phosphate dehydrogenase [NAD(+)] to synthesize sn-glycerol 3-phosphate. Second, the mitochondrial outer membrane enzyme glycerol-3-phosphate acyltransferase esterifies an acyl-group to the sn-1 position of sn-glycerol 3-phosphate to form 1-acyl-sn-glycerol 3-phosphate (lysophosphatidic acid or LPA). Third, the enzyme 1-acyl-sn-glycerol-3-phosphate acyltransferase converts LPA into phosphatidic acid (PA or 1,2-diacyl-sn-glycerol 3-phosphate) by esterifying an acyl-group to the sn-2 position of the glycerol backbone. PA is then transferred to the inner mitochondrial membrane to continue cardiolipin synthesis. Fourth, magnesium-dependent phosphatidate cytidylyltransferase catalyzes the conversion of PA into CDP-diacylglycerol. Fifth, CDP-diacylglycerol--glycerol-3-phosphate 3-phosphatidyltransferase synthesizes phosphatidylglycerophosphate (PGP). Sixth, phosphatidylglycerophosphatase and protein-tyrosine phosphatase dephosphorylates PGP to form phosphatidylglycerol (PG). Last, cardiolipin synthase catalyzes the synthesis of cardiolipin by transferring a phosphatidyl group from a second CDP-diacylglycerol to PG. It requires a divalent metal cation cofactor.

## Reactions among these elements
1. Dihydroxyacetone phosphate + NADH => Glycerol 3-phosphate + NAD; catalyst: Glycerol-3-phosphate dehydrogenase [NAD(+)], cytoplasmic (GPD1)
2. Isotridecanoyl-CoA + Glycerol 3-phosphate => Coenzyme A + LysoPA(i-13:0/0:0); catalyst: Glycerol-3-phosphate acyltransferase (GPAM)
3. LysoPA(i-13:0/0:0) + Anteisoheptadecanoyl-CoA => PA(i-13:0/a-17:0) + Coenzyme A; catalyst: 1-Acyl-sn-glycerol-3-phosphate acyltransferase epsilon (AGPAT5)
4. Cytidine triphosphate + PA(i-13:0/a-17:0) => Pyrophosphate + CDP-DG(i-13:0/a-17:0); catalyst: Phosphatidate cytidylyltransferase 2 (CDS2)
5. CDP-DG(i-13:0/a-17:0) + Glycerol 3-phosphate => PGP(i-13:0/a-17:0) + Cytidine monophosphate; catalyst: CDP-diacylglycerol--glycerol-3-phosphate 3-phosphatidyltransferase, mitochondrial (PGS1)

## Proteins
Glycerol-3-phosphate dehydrogenase [NAD(+)], cytoplasmic (GPD1, P21695); 1-Acyl-sn-glycerol-3-phosphate acyltransferase epsilon (AGPAT5, Q9NUQ2); Phosphatidate cytidylyltransferase 2 (CDS2, O95674); CDP-diacylglycerol--glycerol-3-phosphate 3-phosphatidyltransferase, mitochondrial (PGS1, Q32NB8); Phosphatidylglycerophosphatase and protein-tyrosine phosphatase 1 (PTPMT1, Q8WUK0); Cardiolipin synthase (CRLS1, Q9UJA2); Glycerol-3-phosphate acyltransferase

## Genes in the diagram
GPAM

## Metabolites
Anteisoheptadecanoyl-CoA; CDP-DG(i-13:0/a-17:0); CDP-DG(i-14:0/i-21:0); Coenzyme A; Cytidine monophosphate; Cytidine triphosphate; Dihydroxyacetone phosphate; Glycerol 3-phosphate; Hydrogen Ion; Isotridecanoyl-CoA; LysoPA(i-13:0/0:0); NAD; NADH; PA(i-13:0/a-17:0); PG(16:0/16:0); PGP(i-13:0/a-17:0); Phosphate; Pyrophosphate; Water

## References
PMID 16678169, PMID 21173190, PMID 22409430, PMID 16460752